One subsystem of iCTH775 (maranasgroup/iCTH669), a genome-scale metabolic model of an organism or community that the file does not name: 3 reactions and 15 genes.
The model file names no subsystems; reactions are grouped by the subsystem or pathway that their identifiers have in BiGG, VMH, KEGG or MetaCyc, so a group may be only a fragment of its pathway.

- AMP_c + H plus c + Phosphoenolpyruvate_c + PPi_c <-> ATP_c + Phosphate_c + Pyruvate_c in the cytosol. Pyruvate,phosphate dikinase (EC 2.7.9.1, 2.7.9.2), encoded by CLO1313_RS04850_CDS_1 [CLO1313_RS04850]. Rhea 10756, 10757, 10758, 10759; KEGG R00206; MetaNetX MNXR4389.
- CoA_c + 2 Oxidizedferredoxin_c + Pyruvate_c -> Acetyl CoA c + CO2_c + 2 Reducedferredoxin_c + H plus c in the cytosol. Pyruvate-ferredoxin oxidoreductase (EC 1.2.7.1, 1.2.7.-), encoded by CLO1313_RS00125_CDS_1 [CLO1313_RS00125] or CLO1313_RS01945_CDS_1 [CLO1313_RS01945] or CLO1313_RS03485_CDS_1 [CLO1313_RS03485] or CLO1313_RS00130_CDS_1 [CLO1313_RS00130] or CLO1313_RS01950_CDS_1 [CLO1313_RS01950] or CLO1313_RS00120_CDS_1 [CLO1313_RS00120] or CLO1313_RS01940_CDS_1 [CLO1313_RS01940] or CLO1313_RS00115_CDS_1 [CLO1313_RS00115] or CLO1313_RS01935_CDS_1 [CLO1313_RS01935] or CLO1313_RS06860_CDS_1 [CLO1313_RS06860] or CLO1313_RS06870_CDS_1 [CLO1313_RS06870]. KEGG R01196; MetaNetX MNXR56605.
- 3 Hydroxypropanal c + H plus c + NADH_c -> 1 3 Propanediol c + NAD_c in the cytosol. 1,3-propanediol dehydrogenase (EC 1.1.1.202), encoded by CLO1313_RS09240_CDS_1 [CLO1313_RS09240] or CLO1313_RS00860_CDS_1 [CLO1313_RS00860] or CLO1313_RS10800_CDS_1 [CLO1313_RS10800]. KEGG R03119.

Subsystem: Central Metabolism